Path2Models BMID000000141110: Primary bile acid biosynthesis
Organism: Laribacter hongkongensis (strain HLHK9)
2 reactions and 1 gene.
The model assigns no subsystems; reactions are grouped by the KEGG pathway of their KEGG reaction, so a group may be only a fragment of its pathway. Arrows are two-way because the pipeline did not curate directions.

reaction | equation | compartment | EC | gene rule | PMID
MNXR60899_i: 3alpha,7alpha,12alpha-trihydroxy-5beta-cholestan-26-oyl-CoA 25-epimerase | (25R)-3alpha,7alpha,12alpha-trihydroxy-5beta-cholestan-26-oyl-CoA(4-) <=> (25S)-3α,7α,12α-trihydroxy-5β-cholestanoyl-CoA | intracellular | 5.1.99.4 | MetaCyc_GHO5_1014_MONOMER | -
MNXR18350_i: 3alpha,7alpha-dihydroxy-5beta-cholestanoyl-CoA 25-epimerase | (25R)-3alpha,7alpha-dihydroxy-5beta-cholestan-26-oyl-CoA(4-) <=> (25S)-3α,7α-dihydroxy-5β-cholestanoyl-CoA | intracellular | 5.1.99.4 | MetaCyc_GHO5_1014_MONOMER | -